Fructose and mannose metabolism in an organism or community that the file does not name
Subsystem of GCF_964063415.1_Latilactobacillus_sakei_J33_protein_gapfilled_noO2_appliedMedium (Shinzen31/models_gapfilled), a genome-scale metabolic model of an organism or community that the file does not name. It holds 4 reactions and 4 genes.
The model file names no subsystems; reactions are grouped by the subsystem or pathway that their identifiers have in BiGG, VMH, KEGG or MetaCyc, so a group may be only a fragment of its pathway.

1. D-Fructose 1-phosphate D-glyceraldehyde-3-phosphate-lyase, EC 4.1.2.13
   D-fructose-1-phosphate <-> D-Glyceraldehyde + Glycerone-phosphate  (cytosol)
   Genes: WP_011375222.1

2. Protein-N(pai)-phosphohistidine:sugar N(pai)-phosphotransferase, EC 2.7.1.69
   L-Sorbose + Protein N-pros-phosphohistidine <-> L-Sorbose 1P + Protein histidine  (cytosol)
   Genes: WP_011374159.1

3. D-Mannose 6-phosphate 1,6-phosphomutase, EC 5.4.2.8
   D-mannose-6-phosphate <-> D-Mannose1-phosphate  (cytosol)
   Genes: WP_101377674.1

4. ATP:D-fructose-1-phosphate 6-phosphotransferase, EC 2.7.1.56
   ATP + D-fructose-1-phosphate -> ADP + H+ + D-fructose-1,6-bisphosphate  (cytosol)
   Genes: WP_016265198.1

Genes: WP_011375222.1, WP_011374159.1, WP_101377674.1, WP_016265198.1